Oxidative Phosphorylation in an organism or community that the file does not name
Subsystem of SRR9220797.asm1 (Gibbons-Lab/2021_microbiome_course_data), a genome-scale metabolic model of an organism or community that the file does not name. It holds 12 reactions and 15 genes.
The model file names no subsystems; reactions are grouped by the subsystem or pathway that their identifiers have in BiGG, VMH, KEGG or MetaCyc, so a group may be only a fragment of its pathway.

1. ATP synthase (four protons for one ATP) (periplasm) (ATPS4rpp), EC 3.6.3.14
   ADP [cytosol] + 4 H+ [periplasm] + Phosphate [cytosol] ⇌ ATP [cytosol] + H2O [cytosol] + 3 H+ [cytosol]
   Genes: k141_14_20 and k141_14_21 and k141_14_22
   MetaNetX MNXR96136

2. Calcium transport via ABC system (CA2abc), EC 3.6.3.8
   ATP [cytosol] + Calcium [extracellular space] + H2O [cytosol] → ADP [cytosol] + Calcium [cytosol] + H+ [cytosol] + Phosphate [cytosol]
   Genes: k141_15_19
   Rhea 18105, 18106; MetaNetX MNXR96434

3. Hydrogenase (Demethylmenaquinone-8: 2 protons) (periplasm) (HYD3pp), EC 1.18.99.1
   2-Demethylmenaquinone 8 [cytosol] + Hydrogen [cytosol] + 2 H+ [cytosol] → 2-Demethylmenaquinol 8 [cytosol] + 2 H+ [periplasm]
   MetaNetX MNXR100755

4. NAD transhydrogenase (NADTRHD), EC 1.6.1.1, 1.6.1.2, 1.6.1.3
   NAD+ + NADPH → NADH + NADP+  (cytosol)
   Genes: k141_21_243 or (k141_21_241 and k141_21_243) or (k141_21_241 and k141_21_242 and k141_21_243)
   Rhea 11692, 11693; KEGG R00112; MetaNetX MNXR101898

5. Polyphosphate kinase (PPK)
   ATP + Phosphate → ADP + Diphosphate  (cytosol)
   Genes: k141_21_412 or k141_25_42

6. Polyphosphate kinase (PPK2)
   ATP + Diphosphate → ADP + Inorganic triphosphate  (cytosol)
   Genes: k141_21_412 or k141_25_42

7. Succinate dehyrdogenase (SUCD4)
   FADH2 + Ubiquinone-8 → FAD + Ubiquinol-8  (cytosol)
   Genes: k141_21_394 and k141_21_395
   MetaNetX MNXR104630

8. Succinate dehydrogenase (irreversible) (SUCDi)
   Ubiquinone-8 + Succinate → Fumarate + Ubiquinol-8  (cytosol)
   Genes: k141_21_394 or (k141_21_394 and k141_21_395)
   Rhea 29187, 29188; MetaNetX MNXR99641

9. NAD(P) transhydrogenase (periplasm) (THD2pp), EC 1.6.1.1
   2 H+ [periplasm] + NADH [cytosol] + NADP+ [cytosol] → 2 H+ [cytosol] + NAD+ [cytosol] + NADPH [cytosol]
   Genes: k141_21_241 and k141_21_243
   MetaNetX MNXR104805

10. Thioredoxin reductase (NADPH) (TRDR), EC 1.6.4.5, 1.8.1.9
   H+ + NADPH + Oxidized thioredoxin → NADP+ + Reduced thioredoxin  (cytosol)
   Genes: k141_25_176 or k141_27_12 or k141_8_50 or (k141_25_176 and k141_8_50)
   KEGG R02016; MetaNetX MNXR104766

11. NADPH Quinone Reductase (Menaquinone-8) (NADPHQR3)
   H+ + Menaquinone 8 + NADPH → Menaquinol 8 + NADP+  (cytosol)
   Genes: k141_21_212
   Rhea 29115, 29116; MetaNetX MNXR101892

12. Trithionate Reductase (TTONR1pp)
   Menaquinol 8 [cytosol] + Trithionate [periplasm] → 4 H+ [cytosol] + Menaquinone 8 [cytosol] + Sulfite [periplasm] + Thiosulfate [periplasm]
   MetaNetX MNXR104973

Genes: k141_14_20, k141_14_21, k141_14_22, k141_15_19, k141_21_212, k141_21_243, k141_21_241, k141_21_242, k141_21_412, k141_25_42, k141_21_394, k141_21_395, k141_25_176, k141_27_12, k141_8_50